One subsystem of Path2Models BMID000000142139, a genome-scale metabolic model of Cronobacter sakazakii SP291: 8 reactions and 8 genes.
The model assigns no subsystems; reactions are grouped by the KEGG pathway of their KEGG reaction, so a group may be only a fragment of its pathway. Arrows are two-way because the pipeline did not curate directions.

1. ATP:D-glucose 6-phosphotransferase, EC 2.7.1.1, 2.7.1.2
   H(+) + beta-D-glucose 6-phosphate(2-) + ADP <-> ATP + D-glucopyranose  (intracellular)
   Genes: CSSP291_04145

2. 1D-myo-Inositol 3-phosphate phosphohydrolase, EC 3.1.3.25
   H2O + 1D-myo-inositol 3-phosphate(2-) <-> myo-inositol + phosphate  (intracellular)
   Genes: CSSP291_03540

3. myo-Inositol:NAD+ 2-oxidoreductase, EC 1.1.1.18
   H(+) + NADH(2-) + 2,4,6/3,5-pentahydroxycyclohexanone <-> myo-inositol + NAD(+)  (intracellular)
   Genes: CSSP291_14160

4. dTDP-6-deoxy-L-talose:NADP+ 4-oxidoreductase, EC 1.1.1.133, 1.1.1.134
   H(+) + dTDP-4-dehydro-6-deoxy-L-mannose(2-) + NADPH <-> NADP(+) + dTDP-6-deoxy-beta-L-mannose  (intracellular)
   Genes: CSSP291_05610

5. dTDP-4-dehydro-6-deoxy-D-glucose 3,5-epimerase, EC 5.1.3.13
   dTDP-4-dehydro-6-deoxy-L-mannose(2-) <-> dTDP-4-dehydro-6-deoxy-alpha-D-glucose  (intracellular)
   Genes: CSSP291_05620

6. dTDPglucose 4,6-hydro-lyase, EC 4.2.1.46
   H2O + dTDP-4-dehydro-6-deoxy-alpha-D-glucose <-> dTDP-alpha-D-glucose  (intracellular)
   Genes: CSSP291_05605

7. dTTP:alpha-D-glucose-1-phosphate thymidylyltransferase, EC 2.7.7.24, 2.7.7.33
   H(+) + diphosphate(3-) + dTDP-alpha-D-glucose <-> H(+) + dTTP(3-) + alpha-D-glucose 1-phosphate(2-)  (intracellular)
   Genes: CSSP291_05615

8. alpha-D-Glucose 1-phosphate 1,6-phosphomutase, EC 5.4.2.2, 5.4.2.5
   beta-D-glucose 6-phosphate(2-) <-> alpha-D-glucose 1-phosphate(2-)  (intracellular)
   Genes: CSSP291_12525

Genes: CSSP291_04145, CSSP291_03540, CSSP291_05610, CSSP291_05620, CSSP291_05605, CSSP291_05615, CSSP291_12525, CSSP291_14160

Subsystem: Streptomycin biosynthesis